One subsystem of 1249615.4 (emmamglass/PATHGENN), a genome-scale metabolic model of Mycobacterium tuberculosis K: 6 reactions and 10 genes.
The model file names no subsystems; reactions are grouped by the subsystem or pathway that their identifiers have in BiGG, VMH, KEGG or MetaCyc, so a group may be only a fragment of its pathway.
Gene identifiers with a prefix, such as tvr:TVD_12860, appear to be sequence matches in KEGG and can belong to other species.

reaction | equation | compartment | EC | gene rule | PMID
S-Adenosyl-L-Methionine:Malonyl-Coa O-Methyltransferase | S-Adenosyl-L-methionine + Malonyl-CoA <=> Malonyl-CoA methyl ester + S-Adenosyl-homocysteine | cytosol | 2.1.1.197 | tvr:TVD_12860 or mety:MRY16398_39940 or gur:Gura_3244 or synd:KR52_05995 | -
6-Carboxyhexanoyl-Coa:L-Alanine C-Carboxyhexanoyltransferase (Decarboxylating) | Pimeloyl-CoA + L-Alanine + H+ <=> 8-Amino-7-oxononanoate + CoA + CO2 | cytosol | 2.3.1.47 | mtj:J112_00175 or mtu:Rv1569 | -
7,8-diaminonanoate transaminase | S-Adenosyl-L-methionine + 8-Amino-7-oxononanoate <=> S-Adenosyl-4-methylthio-2-oxobutanoate + 7-8-Diaminononanoate | cytosol | 2.6.1.62 | mte:CCDC5079_1462 | -
7,8-Diaminononanoate:carbon-dioxide cyclo-ligase | 7-8-Diaminononanoate + ATP + CO2 => Dethiobiotin + ADP + Phosphate + 3 H+ | cytosol | 6.3.3.3 | sgl:SG1466 or mtc:MT1621 | -
Biotin:CoA ligase (AMP-forming) | BIOT + ATP => Biotinyl-5-AMP + PPi | cytosol | 6.2.1.11, 6.3.4.10, 6.3.4.11 | dvu:DVU2557 | -
Biotinyl-5'-AMP:apo-[carboxylase] ligase (AMP-forming) | Apo-[carboxylase] + Biotinyl-5-AMP <=> AMP + 2 H+ + Holo-[carboxylase] | cytosol | 6.3.4.10, 6.3.4.11, 6.3.4.15 | dvu:DVU2557 | -

Genes: sgl:SG1466, mtc:MT1621, tvr:TVD_12860, mety:MRY16398_39940, gur:Gura_3244, synd:KR52_05995, mtj:J112_00175, mtu:Rv1569, mte:CCDC5079_1462, dvu:DVU2557

Subsystem: Biotin metabolism